halo_metacyc_kegg (Halo-GEM), a genome-scale metabolic model of an organism that the file does not name: subsystems with one or two reactions (part 4 of 7)

1. tyrosine aminotransferase;L-tyrosine transaminase;L-tyrosine:2-oxoglutarate aminotransferase, EC 2.6.1.27, 2.6.1.5, 2.6.1.57
   2-oxoglutarate + L-tyrosine <=> L-glutamate + 3-(4-hydroxyphenyl)pyruvate  (system)
   Genes: TD01GL001646
Subsystem: L-tyrosine degradation III

1. tyrosine aminotransferase;L-tyrosine transaminase;L-tyrosine:2-oxoglutarate aminotransferase, EC 2.6.1.27, 2.6.1.5, 2.6.1.57
   2-oxoglutarate + L-tyrosine <=> L-glutamate + 3-(4-hydroxyphenyl)pyruvate  (system)
   Genes: TD01GL001646
Subsystem: 4-hydroxyphenylpyruvate biosynthesis

1. tyrosine aminotransferase;L-tyrosine transaminase;L-tyrosine:2-oxoglutarate aminotransferase, EC 2.6.1.27, 2.6.1.5, 2.6.1.57
   2-oxoglutarate + L-tyrosine <=> L-glutamate + 3-(4-hydroxyphenyl)pyruvate  (system)
   Genes: TD01GL001646
Subsystem: L-tyrosine degradation II

1. glutamate--L-cysteine ligase;glutamate--cysteine ligase;gamma-glutamylcysteine synthetase;glutamatemdashcysteine ligase;glutamate-cysteine ligase, EC 6.3.2.2
   ATP + L-cysteine + L-glutamate => ADP + gamma-L-glutamyl-L-cysteine + H+ + phosphate  (system)
   Genes: TD01GL002556
Subsystem: ergothioneine biosynthesis I (bacteria)

1. glutamate--L-cysteine ligase;glutamate--cysteine ligase;gamma-glutamylcysteine synthetase;glutamatemdashcysteine ligase;glutamate-cysteine ligase, EC 6.3.2.2
   ATP + L-cysteine + L-glutamate => ADP + gamma-L-glutamyl-L-cysteine + H+ + phosphate  (system)
   Genes: TD01GL002556
Subsystem: homoglutathione biosynthesis

1. demethylmenaquinone methyltransferase, EC 2.1.1.163
   demethylmenaquinol-8 + S-adenosyl-L-methionine => S-adenosyl-L-homocysteine + H+ + menaquinol-8  (system)
   Genes: TD01GL003113
Subsystem: menaquinol-8 biosynthesis

1. thymidylate synthase;5,10-methylenetetrahydrofolate:dUMP C-methyltransferase;dTMP synthase, EC 2.1.1.45
   dUMP + (-)CH2H4folate => DIHYDROFOLATE-GLU-N + dTMP  (system)
   Genes: TD01GL002540
Subsystem: pyrimidine deoxyribonucleosides salvage

1. adenosine deaminase, EC 3.5.4.4
   adenosine + H+ + H2O => ammonium + inosine  (system)
   Genes: TD01GL001707
2. adenosine phosphorylase, EC 2.4.2.1
   adenosine + phosphate <=> adenine + alpha-D-ribose-1-phosphate  (system)
   Genes: TD01GL000923
Subsystem: adenine and adenosine salvage V

1. glucose-6-phosphate dehydrogenase;NADP+-dependent glucose-6-phosphate dehydrogenase;glucose-6-phosphate 1-dehydrogenase, EC 1.1.1.49
   D-glucose-6-phosphate + NADP+ => 6-phospho D-glucono-1,5-lactone + NADPH + H+  (system)
   Genes: TD01GL001437
Subsystem: superpathway of glycolysis and the Entner-Doudoroff pathway

1. glucose-6-phosphate dehydrogenase;NADP+-dependent glucose-6-phosphate dehydrogenase;glucose-6-phosphate 1-dehydrogenase, EC 1.1.1.49
   D-glucose-6-phosphate + NADP+ => 6-phospho D-glucono-1,5-lactone + NADPH + H+  (system)
   Genes: TD01GL001437
2. glucose-6-phosphate isomerase;phosphoglucose isomerase;phosphohexose isomerase;glucose 6-phosphate isomerase;Glucose-6-phosphate isomerase, EC 5.3.1.9
   D-glucose-6-phosphate <=> beta-D-fructofuranose 6-phosphate  (system)
   Genes: TD01GL001404 or TD01GL002404
Subsystem: formaldehyde oxidation I

1. glucose-6-phosphate dehydrogenase;NADP+-dependent glucose-6-phosphate dehydrogenase;glucose-6-phosphate 1-dehydrogenase, EC 1.1.1.49
   D-glucose-6-phosphate + NADP+ => 6-phospho D-glucono-1,5-lactone + NADPH + H+  (system)
   Genes: TD01GL001437
Subsystem: pentose phosphate pathway (oxidative branch) I

1. prephenate dehydratase, EC 4.2.1.51
   prephenate + H+ <=> CO2 + 3-phenyl-2-oxopropanoate + H2O  (system)
   Genes: TD01GL002005
Subsystem: L-phenylalanine biosynthesis III (cytosolic, plants)

1. serine acetyltransferase;serine O-acetyltransferase, EC 2.3.1.30
   acetyl-CoA + L-serine => O-acetyl-L-serine + CoA  (system)
   Genes: TD01GL000665
2. O-acetylserine sulfhydrylase;cysteine synthase;L-cysteine synthase, EC 2.5.1.47
   O-acetyl-L-serine + hydrogen sulfide <=> acetate + L-cysteine + H+  (system)
   Genes: TD01GL002222
Subsystem: L-cysteine biosynthesis I

1. phosphoglucomutase;alpha-phosphoglucomutase, EC 5.4.2.2
   alpha-D-glucopyranose 1-phosphate <=> D-glucose-6-phosphate  (system)
   Genes: TD01GL000504 or TD01GL002488
2. glucokinase;D-glucopyranose 6-kinase;hexokinase;ATP:D-glucose 6-phosphotransferase;alpha-D-glucopyranose 6-kinase, EC 2.7.1.1, 2.7.1.2
   ATP + D-Glucose => ADP + D-glucose-6-phosphate + H+  (system)
   Genes: TD01GL001443
Subsystem: glycogen degradation II

1. phosphoglucomutase;alpha-phosphoglucomutase, EC 5.4.2.2
   alpha-D-glucopyranose 1-phosphate <=> D-glucose-6-phosphate  (system)
   Genes: TD01GL000504 or TD01GL002488
2. glucose-6-phosphate isomerase;phosphoglucose isomerase;phosphohexose isomerase;glucose 6-phosphate isomerase;Glucose-6-phosphate isomerase, EC 5.3.1.9
   D-glucose-6-phosphate <=> beta-D-fructofuranose 6-phosphate  (system)
   Genes: TD01GL001404 or TD01GL002404
Subsystem: chitin biosynthesis

1. phosphoglucomutase;alpha-phosphoglucomutase, EC 5.4.2.2
   alpha-D-glucopyranose 1-phosphate <=> D-glucose-6-phosphate  (system)
   Genes: TD01GL000504 or TD01GL002488
2. trehalose synthase, EC 5.4.99.16
   alpha-maltose <=> alpha,alpha-trehalose  (system)
   Genes: TD01GL001415 or TD01GL001422
Subsystem: glycogen biosynthesis III (from alpha-maltose 1-phosphate)

1. phosphoglucomutase;alpha-phosphoglucomutase, EC 5.4.2.2
   alpha-D-glucopyranose 1-phosphate <=> D-glucose-6-phosphate  (system)
   Genes: TD01GL000504 or TD01GL002488
2. glucose-6-phosphate isomerase;phosphoglucose isomerase;phosphohexose isomerase;glucose 6-phosphate isomerase;Glucose-6-phosphate isomerase, EC 5.3.1.9
   D-glucose-6-phosphate <=> beta-D-fructofuranose 6-phosphate  (system)
   Genes: TD01GL001404 or TD01GL002404
Subsystem: starch biosynthesis

1. phosphoglucomutase;alpha-phosphoglucomutase, EC 5.4.2.2
   alpha-D-glucopyranose 1-phosphate <=> D-glucose-6-phosphate  (system)
   Genes: TD01GL000504 or TD01GL002488
Subsystem: D-galactose degradation I (Leloir pathway)

1. phosphoglucomutase;alpha-phosphoglucomutase, EC 5.4.2.2
   alpha-D-glucopyranose 1-phosphate <=> D-glucose-6-phosphate  (system)
   Genes: TD01GL000504 or TD01GL002488
2. UDP-glucose pyrophosphorylase;UTPmdashglucose-1-phosphate uridylyltransferase;UTP-glucose-1-phosphate uridylyltransferase;UTP:glucose-1-phosphate uridylyltransferase;UDP-D-glucose pyrophosphorylase;UTP--glucose-1-phosphate uridylyltransferase;UDP-galactose/glucose pyrophosphorylase, EC 2.7.7.64, 2.7.7.9
   alpha-D-glucopyranose 1-phosphate + H+ + UTP <=> UDP-alpha-D-glucose + diphosphate  (system)
   Genes: TD01GL002487
   Evidence: PMID 16829585
Subsystem: UDP-alpha-D-glucose biosynthesis I

1. phosphoglucomutase;alpha-phosphoglucomutase, EC 5.4.2.2
   alpha-D-glucopyranose 1-phosphate <=> D-glucose-6-phosphate  (system)
   Genes: TD01GL000504 or TD01GL002488
Subsystem: starch degradation III

1. phosphoglucomutase;alpha-phosphoglucomutase, EC 5.4.2.2
   alpha-D-glucopyranose 1-phosphate <=> D-glucose-6-phosphate  (system)
   Genes: TD01GL000504 or TD01GL002488
Subsystem: starch degradation V

1. phosphoglucomutase;alpha-phosphoglucomutase, EC 5.4.2.2
   alpha-D-glucopyranose 1-phosphate <=> D-glucose-6-phosphate  (system)
   Genes: TD01GL000504 or TD01GL002488
2. glucokinase;D-glucopyranose 6-kinase;hexokinase;ATP:D-glucose 6-phosphotransferase;alpha-D-glucopyranose 6-kinase, EC 2.7.1.1, 2.7.1.2
   ATP + D-Glucose => ADP + D-glucose-6-phosphate + H+  (system)
   Genes: TD01GL001443
Subsystem: trehalose degradation V

1. phosphoglucomutase;alpha-phosphoglucomutase, EC 5.4.2.2
   alpha-D-glucopyranose 1-phosphate <=> D-glucose-6-phosphate  (system)
   Genes: TD01GL000504 or TD01GL002488
Subsystem: glycogen biosynthesis I (from ADP-D-Glucose)

1. phosphoglucomutase;alpha-phosphoglucomutase, EC 5.4.2.2
   alpha-D-glucopyranose 1-phosphate <=> D-glucose-6-phosphate  (system)
   Genes: TD01GL000504 or TD01GL002488
2. glucokinase;D-glucopyranose 6-kinase;hexokinase;ATP:D-glucose 6-phosphotransferase;alpha-D-glucopyranose 6-kinase, EC 2.7.1.1, 2.7.1.2
   ATP + D-Glucose => ADP + D-glucose-6-phosphate + H+  (system)
   Genes: TD01GL001443
Subsystem: GDP-glucose biosynthesis

1. phosphoglucomutase;alpha-phosphoglucomutase, EC 5.4.2.2
   alpha-D-glucopyranose 1-phosphate <=> D-glucose-6-phosphate  (system)
   Genes: TD01GL000504 or TD01GL002488
2. glucokinase;D-glucopyranose 6-kinase;hexokinase;ATP:D-glucose 6-phosphotransferase;alpha-D-glucopyranose 6-kinase, EC 2.7.1.1, 2.7.1.2
   ATP + D-Glucose => ADP + D-glucose-6-phosphate + H+  (system)
   Genes: TD01GL001443
Subsystem: glycogen degradation I

1. homoserine O-acetyltransferase, EC 2.3.1.31
   acetyl-CoA + L-homoserine <=> CoA + O-acetyl-L-homoserine  (system)
   Genes: TD01GL000384 or TD01GL000705
2. O-acetylhomoserine sulfhydrylase, EC 2.5.1.49
   O-acetyl-L-homoserine + hydrogen sulfide <=> acetate + L-homocysteine + H+  (system)
   Genes: TD01GL003474
Subsystem: L-homocysteine biosynthesis

1. mannosyl-3-phosphoglycerate phosphatase, EC 3.1.3.70
   2-O-(alpha-D-mannosyl)-3-phospho-D-glycerate + H2O => 2-O-(alpha-D-mannosyl)-D-glycerate + phosphate  (system)
   Genes: TD01GL002588
Subsystem: mannosylglycerate biosynthesis I

1. 2-chloroacrylate reductase, EC 1.3.1.103
   2-chloroacrylate + NADPH + H+ => (S)-2-chloropropanoate + NADP+  (system)
   Genes: TD01GL002135
2. (S)-2-chloropropionate dehalogenase, EC 3.8.1.2
   (S)-2-chloropropanoate + H2O => chloride + (R)-lactate + H+  (system)
   Genes: TD01GL002966
   Evidence: PMID 15781461
Subsystem: 2-chloroacrylate degradation I

1. chorismate mutase, EC 5.4.99.5
   chorismate <=> prephenate  (system)
   Genes: TD01GL002005
Subsystem: bacilysin biosynthesis

1. chorismate mutase, EC 5.4.99.5
   chorismate <=> prephenate  (system)
   Genes: TD01GL002005
Subsystem: L-tyrosine biosynthesis II

1. chorismate mutase, EC 5.4.99.5
   chorismate <=> prephenate  (system)
   Genes: TD01GL002005
2. 5-chloro-4-hydroxy-2-oxopentanoate decarboxylase
   CoA + 5-chloro-4-hydroxy-2-oxopentanoate + 2 Oxidized-ferredoxins => CO2 + 4-chloro-3-hydroxybutyryl-CoA + H+ + 2 Reduced-ferredoxins  (system)
   Genes: TD01GL003553
   Evidence: PMID 19590008
Subsystem: salinosporamide A biosynthesis

1. chorismate mutase, EC 5.4.99.5
   chorismate <=> prephenate  (system)
   Genes: TD01GL002005
Subsystem: L-tyrosine biosynthesis III

1. chorismate mutase, EC 5.4.99.5
   chorismate <=> prephenate  (system)
   Genes: TD01GL002005
2. arogenate dehydratase, EC 4.2.1.91
   L-arogenate + H+ => CO2 + L-phenylalanine + H2O  (system)
   Genes: TD01GL002005
Subsystem: L-phenylalanine biosynthesis II

1. UDP-glucose:undecaprenyl-phosphate glucose-1-phosphate transferase;undecaprenyl-phosphate glucose phosphotransferase, EC 2.7.8.31
   UDP-alpha-D-glucose + di-trans,octa-cis-undecaprenyl phosphate => alpha-D-glucopyranosyl-diphosphoundecaprenol + UMP  (system)
   Genes: TD01GL002531
Subsystem: acetan biosynthesis

1. UDP-glucose:undecaprenyl-phosphate glucose-1-phosphate transferase;undecaprenyl-phosphate glucose phosphotransferase, EC 2.7.8.31
   UDP-alpha-D-glucose + di-trans,octa-cis-undecaprenyl phosphate => alpha-D-glucopyranosyl-diphosphoundecaprenol + UMP  (system)
   Genes: TD01GL002531
Subsystem: xanthan biosynthesis

1. 4-aminobutyrate transaminase;gamma-aminobutyrate transaminase;4-aminobutyrate aminotransferase, EC 2.6.1.19
   2-oxoglutarate + 4-aminobutanoate <=> L-glutamate + succinate semialdehyde  (system)
   Genes: TD01GL003369 or TD01GL003508
2. succinate semialdehyde dehydrogenase;succinate-semialdehyde dehydrogenase;succinate-semialdehyde dehydrogenase (NADP+);succinate semialdehyde dehydrogenase (NADP+), EC 1.2.1.79
   NADP+ + succinate semialdehyde + H2O => NADPH + 2 H+ + succinate  (system)
   Genes: TD01GL002451 or TD01GL003370
Subsystem: 4-aminobutanoate degradation II

1. isopropanol dehydrogenase;propan-2-ol dehydrogenase
   propan-2-ol + NAD+ <=> acetone + NADH + H+  (system)
   Genes: TD01GL000418 or TD01GL000945 or TD01GL002995
Subsystem: propane degradation II

1. isopropanol dehydrogenase;propan-2-ol dehydrogenase
   propan-2-ol + NAD+ <=> acetone + NADH + H+  (system)
   Genes: TD01GL000418 or TD01GL000945 or TD01GL002995
Subsystem: propane degradation I

1. tRNA dimethylallyltransferase, EC 2.5.1.75
   prenyl diphosphate + 16S -rRNA adenine => 2-methylthio-N-dimethylallyladenosine37 in tRNA + diphosphate  (system)
   Genes: TD01GL002377
Subsystem: cis-zeatin biosynthesis

1. threonylcarbamoyl-AMP synthase, EC 2.7.7.87
   ATP + hydrogencarbonate + L-threonine <=> (L-threonylcarbamoyl)adenylate + diphosphate + H2O  (system)
   Genes: TD01GL000639
   Evidence: PMID 23072323
2. N6-L-threonylcarbamoyladenine synthase, EC 2.3.1.234
   (L-threonylcarbamoyl)adenylate + 16S -rRNA adenine => AMP + N6-L-threonylcarbamoyladenine37-tRNAs  (system)
   Genes: TD01GL002380 or TD01GL002906 or TD01GL003060
Subsystem: N6-L-threonylcarbamoyladenosine37-modified tRNA biosynthesis

1. spermidine N1-acetyltransferase, EC 2.3.1.57
   acetyl-CoA + spermidine => CoA + N1-acetylspermidine + H+  (system)
   Genes: TD01GL000857
   Evidence: PMID 16756494
Subsystem: spermine and spermidine degradation I

1. L-valine:2-oxoglutarate aminotransferase;branched chain amino acid transaminase;valine transaminase, EC 2.6.1.42
   2-oxoglutarate + L-valine <=> 3-methyl-2-oxobutanoate + L-glutamate  (system)
   Genes: TD01GL000683
2. valinemdashpyruvate aminotransferase, EC 2.6.1.66
   pyruvate + L-valine <=> 3-methyl-2-oxobutanoate + L-alanine  (system)
   Genes: TD01GL001127
Subsystem: L-alanine biosynthesis I

1. L-valine:2-oxoglutarate aminotransferase;branched chain amino acid transaminase;valine transaminase, EC 2.6.1.42
   2-oxoglutarate + L-valine <=> 3-methyl-2-oxobutanoate + L-glutamate  (system)
   Genes: TD01GL000683
Subsystem: L-valine degradation II

1. dUTP diphosphatase;dUTP pyrophosphohydrolase;deoxyuridine 5'-triphosphate nucleotidohydrolase, EC 3.6.1.23, 3.6.1.9
   dUTP + H2O => dUMP + diphosphate + H+  (system)
   Genes: TD01GL000505
Subsystem: pyrimidine deoxyribonucleotides dephosphorylation

1. sarcosine oxidase, EC 1.5.3.1
   oxygen + sarcosine + H2O => formaldehyde + glycine + hydrogen peroxide  (system)
   Genes: TD01GL000424 or TD01GL000426 or TD01GL000427
2. creatininase, EC 3.5.2.10
   creatinine + H2O <=> creatine  (system)
   Genes: TD01GL000976
Subsystem: creatinine degradation I

1. sarcosine oxidase, EC 1.5.3.1
   oxygen + sarcosine + H2O => formaldehyde + glycine + hydrogen peroxide  (system)
   Genes: TD01GL000424 or TD01GL000426 or TD01GL000427
2. creatinine deaminase, EC 3.5.4.21
   creatinine + H+ + H2O => ammonium + N-methylhydantoin  (system)
   Genes: TD01GL003351
Subsystem: creatinine degradation II

1. L-proline betaine N-demethylase
   L-proline betaine + NADH-P-OR-NOP + oxygen + H+ => N-methyl-L-proline + formaldehyde + NAD(P)+ + H2O  (system)
   Genes: TD01GL000421 or TD01GL000422
   Evidence: PMID 22224443
2. N-methy-L-proline N-demethylase;N-methyl-L-proline N-demethylase
   N-methyl-L-proline + oxygen + H2O => formaldehyde + hydrogen peroxide + L-proline  (system)
   Genes: TD01GL000412
   Evidence: PMID 22224443
Subsystem: proline betaine degradation

1. 5-aminovalerate transaminase;5-aminovalerate aminotransferase, EC 2.6.1.48
   2-oxoglutarate + 5-aminopentanoate <=> glutarate semialdehyde + L-glutamate  (system)
   Genes: TD01GL000712 or TD01GL002450 or TD01GL003369 or TD01GL003508
2. glutarate semialdehyde dehydrogenase;glutarate-semialdehyde dehydrogenase
   glutarate semialdehyde + NADP+ + H2O => glutarate + NADPH + 2 H+  (system)
   Genes: TD01GL002048 or TD01GL002451 or TD01GL002821 or TD01GL003370
Subsystem: L-lysine degradation IV

1. 2-Aminoadipate 6-semialdehyde
   (S)-2-amino-6-oxohexanoate <=> 1-piperideine 6-carboxylate + H+ + H2O  (system)
2. L-alpha-aminoadipate delta-semialdehyde:NAD oxidoreductase;Delta1-piperideine-6-carboxylate dehydrogenase
   1-piperideine 6-carboxylate + NAD+ + 2 H2O => L-2-aminoadipate + NADH + H+  (system)
   Genes: TD01GL003503
Subsystem: L-lysine degradation VI

1. methylglyoxal reductase
   methylglyoxal + NADPH + H+ => hydroxyacetone + NADP+  (system)
   Genes: TD01GL000777 or TD01GL000967
Subsystem: methylglyoxal degradation III

1. 3-(methylsulfanyl)propanoyl-CoA dehydrogenase
   3-(methylsulfanyl)propanoyl-CoA + ETF-Oxidized + H+ => 3-(methylsulfanyl)acryloyl-CoA + ETF-Reduced  (system)
   Genes: TD01GL000988 or TD01GL001304
   Evidence: PMID 21562561
Subsystem: methylthiopropanoate degradation I (cleavage)

1. bis(molybdenum cofactor) synthase
   molybdopterin + MoO2-molybdopterin cofactor + H+ => bis(molybdenum cofactor) + H2O  (system)
   Genes: TD01GL003337
   Evidence: PMID 24003231
2. bis(molybdenum cofactor) guanylyltransferase, EC 2.7.7.77
   bis(molybdenum cofactor) + 2 GTP + 2 H+ => bis(guanylyl molybdopterin) cofactor + 2 diphosphate  (system)
   Genes: TD01GL003337
   Evidence: PMID 24003231
Subsystem: bis(guanylyl molybdenum cofactor) biosynthesis

1. beta-tabtoxin peptidase
   beta-tabtoxin + H2O => tabtoxinine-beta-lactam + L-threonine  (system)
   Genes: TD01GL003514
   Evidence: PMID 22994681
Subsystem: tabtoxinine-beta-lactam biosynthesis

1. (S)-ureidoglycine aminohydrolase, EC 3.5.3.26
   (S)-ureidoglycine + H2O => ammonium + (S)-ureidoglycolate  (system)
   Genes: TD01GL003017
2. allantoinase, EC 3.5.2.5
   (S)-(+)-allantoin + H2O => allantoate + H+  (system)
   Genes: TD01GL003018
Subsystem: allantoin degradation to ureidoglycolate II (ammonia producing)

1. (S)-ureidoglycine aminohydrolase, EC 3.5.3.26
   (S)-ureidoglycine + H2O => ammonium + (S)-ureidoglycolate  (system)
   Genes: TD01GL003017
Subsystem: allantoin degradation to glyoxylate II

1. D-xylonate dehydratase, EC 4.2.1.82
   D-xylonate => 2-dehydro-3-deoxy-D-arabinonate + H2O  (system)
   Genes: TD01GL002089
Subsystem: ethylene glycol biosynthesis (engineered)

1. beta-ketoadipyl CoA thiolase;3-oxoadipyl-CoA thiolase;beta-ketoadipyl-CoA thiolase;succinyl-CoA:acetyl-CoA C-succinyltransferase, EC 2.3.1.174
   3-oxoadipyl-CoA + CoA => acetyl-CoA + succinyl-CoA  (system)
   Genes: TD01GL003533
2. beta-ketoadipate:succinyl CoA transferase, EC 2.8.3.6
   3-oxoadipate + succinyl-CoA => 3-oxoadipyl-CoA + succinate  (system)
   Genes: TD01GL000277
Subsystem: 3-oxoadipate degradation

1. 2-oxo-3-hexenedioate decarboxylase, EC 4.1.1.77
   (3E)-2-oxohex-3-enedioate + H+ => CO2 + (2Z)-2-hydroxypenta-2,4-dienoate  (system)
   Genes: TD01GL000437
Subsystem: 2,2'-dihydroxybiphenyl degradation

1. 2-oxo-3-hexenedioate decarboxylase, EC 4.1.1.77
   (3E)-2-oxohex-3-enedioate + H+ => CO2 + (2Z)-2-hydroxypenta-2,4-dienoate  (system)
   Genes: TD01GL000437
2. 2-hydroxymuconate 6-semialdehyde dehydrogenase;2-hydroxymuconate semialdehyde dehydrogenase;2-hydroxymuconate-6-semialdehyde dehydrogenase, EC 1.2.1.85
   (2Z,4E)-2-hydroxy-6-oxohexa-2,4-dienoate + NAD+ + H2O => (2Z,4E)-2-hydroxyhexa-2,4-dienedioate + NADH + 2 H+  (system)
   Genes: TD01GL000433
   Evidence: PMID 22609919
Subsystem: 2,3-dihydroxybenzoate degradation

1. 2-oxo-3-hexenedioate decarboxylase, EC 4.1.1.77
   (3E)-2-oxohex-3-enedioate + H+ => CO2 + (2Z)-2-hydroxypenta-2,4-dienoate  (system)
   Genes: TD01GL000437
2. 2-hydroxymuconate 6-semialdehyde dehydrogenase;2-hydroxymuconate semialdehyde dehydrogenase;2-hydroxymuconate-6-semialdehyde dehydrogenase, EC 1.2.1.85
   (2Z,4E)-2-hydroxy-6-oxohexa-2,4-dienoate + NAD+ + H2O => (2Z,4E)-2-hydroxyhexa-2,4-dienedioate + NADH + 2 H+  (system)
   Genes: TD01GL000433
   Evidence: PMID 22609919
Subsystem: 4-amino-3-hydroxybenzoate degradation

1. 2-oxo-3-hexenedioate decarboxylase, EC 4.1.1.77
   (3E)-2-oxohex-3-enedioate + H+ => CO2 + (2Z)-2-hydroxypenta-2,4-dienoate  (system)
   Genes: TD01GL000437
2. 2-hydroxymuconate 6-semialdehyde dehydrogenase;2-hydroxymuconate semialdehyde dehydrogenase;2-hydroxymuconate-6-semialdehyde dehydrogenase, EC 1.2.1.85
   (2Z,4E)-2-hydroxy-6-oxohexa-2,4-dienoate + NAD+ + H2O => (2Z,4E)-2-hydroxyhexa-2,4-dienedioate + NADH + 2 H+  (system)
   Genes: TD01GL000433
   Evidence: PMID 22609919
Subsystem: catechol degradation to 2-hydroxypentadienoate II

1. 2-oxo-3-hexenedioate decarboxylase, EC 4.1.1.77
   (3E)-2-oxohex-3-enedioate + H+ => CO2 + (2Z)-2-hydroxypenta-2,4-dienoate  (system)
   Genes: TD01GL000437
2. 2-hydroxymuconate 6-semialdehyde dehydrogenase;2-hydroxymuconate semialdehyde dehydrogenase;2-hydroxymuconate-6-semialdehyde dehydrogenase, EC 1.2.1.85
   (2Z,4E)-2-hydroxy-6-oxohexa-2,4-dienoate + NAD+ + H2O => (2Z,4E)-2-hydroxyhexa-2,4-dienedioate + NADH + 2 H+  (system)
   Genes: TD01GL000433
   Evidence: PMID 22609919
Subsystem: protocatechuate degradation III (para-cleavage pathway)

1. 2-oxo-3-hexenedioate decarboxylase, EC 4.1.1.77
   (3E)-2-oxohex-3-enedioate + H+ => CO2 + (2Z)-2-hydroxypenta-2,4-dienoate  (system)
   Genes: TD01GL000437
Subsystem: 3-chlorocatechol degradation III (meta pathway)

1. 2-oxo-3-hexenedioate decarboxylase, EC 4.1.1.77
   (3E)-2-oxohex-3-enedioate + H+ => CO2 + (2Z)-2-hydroxypenta-2,4-dienoate  (system)
   Genes: TD01GL000437
Subsystem: orthanilate degradation

1. acyl-CoA:3-sulfinopropionate CoA-transferase
   ACYL-COA + 3-sulfinopropionate => 3-sulfinopropanoyl-CoA + Carboxylates  (system)
   Genes: TD01GL000714
   Evidence: PMID 23354747
Subsystem: 3,3'-thiodipropanoate degradation

1. glycolate oxidase;glycolate dehydrogenase, EC 1.1.99.14
   an oxidized electron carrier + glycolate => A(H2) + glyoxylate  (system)
   Genes: TD01GL003030 or TD01GL003031 or TD01GL003032
Subsystem: glycolate and glyoxylate degradation III

1. dimethylallyltransferase;geranyl pyrophosphate synthase;geranyl diphosphate synthase;geranylpyrophosphate synthase;dimethylallyltranstransferase, EC 2.5.1.1
   prenyl diphosphate + isopentenyl diphosphate => geranyl diphosphate + diphosphate  (system)
   Genes: TD01GL003631
Subsystem: ipsdienol biosynthesis

1. dimethylallyltransferase;geranyl pyrophosphate synthase;geranyl diphosphate synthase;geranylpyrophosphate synthase;dimethylallyltranstransferase, EC 2.5.1.1
   prenyl diphosphate + isopentenyl diphosphate => geranyl diphosphate + diphosphate  (system)
   Genes: TD01GL003631
2. decaprenyl diphosphate phosphatase
   mono-trans,octa-cis-decaprenyl diphosphate + H2O => trans,octacis-decaprenyl phosphate + H+ + phosphate  (system)
   Genes: TD01GL003775
Subsystem: mono-trans, poly-cis decaprenyl phosphate biosynthesis

1. dimethylallyltransferase;geranyl pyrophosphate synthase;geranyl diphosphate synthase;geranylpyrophosphate synthase;dimethylallyltranstransferase, EC 2.5.1.1
   prenyl diphosphate + isopentenyl diphosphate => geranyl diphosphate + diphosphate  (system)
   Genes: TD01GL003631
Subsystem: (3R)-linalool biosynthesis

1. dimethylallyltransferase;geranyl pyrophosphate synthase;geranyl diphosphate synthase;geranylpyrophosphate synthase;dimethylallyltranstransferase, EC 2.5.1.1
   prenyl diphosphate + isopentenyl diphosphate => geranyl diphosphate + diphosphate  (system)
   Genes: TD01GL003631
Subsystem: viridicatumtoxin biosynthesis

1. dimethylallyltransferase;geranyl pyrophosphate synthase;geranyl diphosphate synthase;geranylpyrophosphate synthase;dimethylallyltranstransferase, EC 2.5.1.1
   prenyl diphosphate + isopentenyl diphosphate => geranyl diphosphate + diphosphate  (system)
   Genes: TD01GL003631
Subsystem: linalool biosynthesis I

1. dimethylallyltransferase;geranyl pyrophosphate synthase;geranyl diphosphate synthase;geranylpyrophosphate synthase;dimethylallyltranstransferase, EC 2.5.1.1
   prenyl diphosphate + isopentenyl diphosphate => geranyl diphosphate + diphosphate  (system)
   Genes: TD01GL003631
Subsystem: (3S)-linalool biosynthesis

1. dimethylallyltransferase;geranyl pyrophosphate synthase;geranyl diphosphate synthase;geranylpyrophosphate synthase;dimethylallyltranstransferase, EC 2.5.1.1
   prenyl diphosphate + isopentenyl diphosphate => geranyl diphosphate + diphosphate  (system)
   Genes: TD01GL003631
Subsystem: geranyl diphosphate biosynthesis

1. (R)-2-methylmalate hydro-lyase (2-methylmaleate-forming), EC 4.2.1.35
   (R)-citramalate <=> citraconate + H2O  (system)
   Genes: TD01GL001628
Subsystem: 2,5-xylenol and 3,5-xylenol degradation

1. malonic semialdehyde reductase;malonate semialdehyde reductase;3-hydroxypropionate:NADP+ oxidoreductase, EC 1.1.1.298
   3-oxopropanoate + NADPH + H+ => 3-hydroxypropanoate + NADP+  (system)
   Genes: TD01GL002429
2. cyanase
   carbamate + 2 H+ => ammonium + CO2  (system)
Subsystem: uracil degradation III

1. ribose-phosphate pyrophosphokinase;ribose-phosphate diphosphokinase, EC 2.7.6.1
   ATP + ribose-5-phosphate <=> AMP + H+ + 5-phospho-alpha-D-ribose 1-diphosphate  (system)
   Genes: TD01GL001184
Subsystem: PRPP biosynthesis

1. glutarate hydroxylase;glutarate dioxygenase, EC 1.14.11.64
   2-oxoglutarate + glutarate + oxygen => CO2 + (S)-2-hydroxyglutarate + succinate  (system)
   Genes: TD01GL002177
2. (S)-2-hydroxyglutarate oxidase
   (S)-2-hydroxyglutarate + oxygen => 2-oxoglutarate + hydrogen peroxide  (system)
   Genes: TD01GL002178
Subsystem: glutarate degradation

1. hydroxycadaverine succinyl-transferase;hydroxycadaverine acyl transferase
   N-hydroxycadaverine + succinyl-CoA => CoA + N-hydroxy-N-succinylcadaverine  (system)
   Genes: TD01GL003570
   Evidence: PMID 15600304
2. L-lysine decarboxylase, EC 4.1.1.18
   L-lysine + H+ => cadaverine + CO2  (system)
   Genes: TD01GL003567
Subsystem: desferrioxamine E biosynthesis

1. hydroxycadaverine succinyl-transferase;hydroxycadaverine acyl transferase
   N-hydroxycadaverine + succinyl-CoA => CoA + N-hydroxy-N-succinylcadaverine  (system)
   Genes: TD01GL003570
   Evidence: PMID 15600304
2. L-lysine decarboxylase, EC 4.1.1.18
   L-lysine + H+ => cadaverine + CO2  (system)
   Genes: TD01GL003567
Subsystem: desferrioxamine B biosynthesis

1. glutathione reductase, EC 1.8.1.7
   NADPH + glutathione disulfide + H+ => 2 glutathione + NADP+  (system)
   Genes: TD01GL001861
2. glutathione peroxidase, EC 1.11.1.9
   2 glutathione + hydrogen peroxide => glutathione disulfide + 2 H2O  (system)
   Genes: TD01GL002792
Subsystem: glutathione-peroxide redox reactions

1. alanine:2-oxoglutarate aminotransferase;alanine aminotransferase;alanine transaminase;glutamatemdashpyruvate aminotransferase;L-alanine:2-oxoglutarate aminotransferase, EC 2.6.1.2
   2-oxoglutarate + L-alanine <=> L-glutamate + pyruvate  (system)
   Genes: TD01GL001127
Subsystem: L-alanine degradation III

1. alanine:2-oxoglutarate aminotransferase;alanine aminotransferase;alanine transaminase;glutamatemdashpyruvate aminotransferase;L-alanine:2-oxoglutarate aminotransferase, EC 2.6.1.2
   2-oxoglutarate + L-alanine <=> L-glutamate + pyruvate  (system)
   Genes: TD01GL001127
Subsystem: L-alanine biosynthesis II

1. glutamate Cgamma-tyrosine C3 ligase, EC 1.21.98.4
   EXXXY peptide + S-adenosyl-L-methionine => 5'-deoxyadenosine + L-methionine + H+ + E-Y cross-linked EXXXY peptide  (system)
   Genes: TD01GL003452
   Evidence: PMID 18371220
2. pyrroloquinoline-quinone synthase, EC 1.3.3.11
   6-(2-amino-2-carboxyethyl)-7,8-dioxo-1,2,3,4,7,8-hexahydroquinoline 2,4-dicarboxylate + 3 oxygen => 2 hydrogen peroxide + pyrroloquinoline quinone + H+ + 2 H2O  (system)
   Genes: TD01GL003450
   Evidence: PMID 18371220
Subsystem: pyrroloquinoline quinone biosynthesis

1. thymidine phosphorylase, EC 2.4.2.2, 2.4.2.4
   phosphate + thymidine <=> 2-deoxy-alpha-D-ribose 1-phosphate + thymine  (system)
   Genes: TD01GL000925
2. 2'-deoxyuridine phosphorylase;uracil phosphorylase, EC 2.4.2.3, 2.4.2.2
   2'-deoxyuridine + phosphate <=> 2-deoxy-alpha-D-ribose 1-phosphate + uracil  (system)
   Genes: TD01GL000925
Subsystem: pyrimidine deoxyribonucleosides degradation

1. L-lysine decarboxylase, EC 4.1.1.18
   L-lysine + H+ => cadaverine + CO2  (system)
   Genes: TD01GL003567
Subsystem: cadaverine biosynthesis

1. L-lysine decarboxylase, EC 4.1.1.18
   L-lysine + H+ => cadaverine + CO2  (system)
   Genes: TD01GL003567
Subsystem: lupanine biosynthesis

1. L-lysine decarboxylase, EC 4.1.1.18
   L-lysine + H+ => cadaverine + CO2  (system)
   Genes: TD01GL003567
2. aminopropylcadaverine synthase
   cadaverine + S-adenosyl 3-(methylsulfanyl)propylamine => S-methyl-5'-thioadenosine + aminopropylcadaverine + H+  (system)
   Genes: TD01GL003638
Subsystem: aminopropylcadaverine biosynthesis

1. C35-phenolphthiodiolenone synthase, EC 2.3.1.292
   17-4-hydroxyphenylheptadecanoyl-PpsAE + 2 (S)-methylmalonyl-CoA + 3 malonyl-CoA + 5 NADPH + 10 H+ => 5 CO2 + 5 CoA + 5 NADP+ + 2 H2O + O-(S-C35-(phenol)carboxyphthiodiolenoneylpantetheine-4'-phosphoryl)-L-serine residue  (system)
   Genes: TD01GL002476
2. C37-phenolphthiodiolenone synthase, EC 2.3.1.292
   19-4-hydroxyphenyl-nonadecanoyl-PpsAE + 2 (S)-methylmalonyl-CoA + 3 malonyl-CoA + 5 NADPH + 10 H+ => C37-phenolcarboxyphthiodiolenone-PpsAE + 5 CO2 + 5 CoA + 5 NADP+ + 2 H2O  (system)
   Genes: TD01GL002476
Subsystem: phenolphthiocerol biosynthesis

1. S-adenosylhomocysteine nucleosidase, EC 3.2.2.9
   S-adenosyl-L-homocysteine + H2O => adenine + S-ribosyl-L-homocysteine  (system)
   Genes: TD01GL001901
2. S-ribosylhomocysteine lyase, EC 4.4.1.21
   S-ribosyl-L-homocysteine => autoinducer 2 + L-homocysteine  (system)
   Genes: TD01GL002963
Subsystem: L-cysteine biosynthesis VI (from L-methionine)

1. S-adenosylhomocysteine nucleosidase, EC 3.2.2.9
   S-adenosyl-L-homocysteine + H2O => adenine + S-ribosyl-L-homocysteine  (system)
   Genes: TD01GL001901
2. S-ribosylhomocysteine lyase, EC 4.4.1.21
   S-ribosyl-L-homocysteine => autoinducer 2 + L-homocysteine  (system)
   Genes: TD01GL002963
Subsystem: autoinducer AI-2 biosynthesis II (Vibrio)

1. S-adenosylhomocysteine nucleosidase, EC 3.2.2.9
   S-adenosyl-L-homocysteine + H2O => adenine + S-ribosyl-L-homocysteine  (system)
   Genes: TD01GL001901
2. S-ribosylhomocysteine lyase, EC 4.4.1.21
   S-ribosyl-L-homocysteine => autoinducer 2 + L-homocysteine  (system)
   Genes: TD01GL002963
Subsystem: autoinducer AI-2 biosynthesis I

1. NAD pyrophosphatase;NADH pyrophosphatase, EC 3.6.1.22
   NAD+ + H2O => AMP + beta-nicotinamide D-ribonucleotide + 2 H+  (system)
   Genes: TD01GL001773 or TD01GL002219
2. NMN 5'-nucleotidase;beta-nicotinamide D-ribonucleotide phosphohydrolase, EC 3.1.3.5
   beta-nicotinamide D-ribonucleotide + H2O => 1-(beta-D ribofuranosyl)nicotinamide + phosphate  (system)
   Genes: TD01GL000254
Subsystem: NAD salvage pathway III (to nicotinamide riboside)

1. glucokinase;D-glucopyranose 6-kinase;hexokinase;ATP:D-glucose 6-phosphotransferase;alpha-D-glucopyranose 6-kinase, EC 2.7.1.1, 2.7.1.2
   ATP + D-Glucose => ADP + D-glucose-6-phosphate + H+  (system)
   Genes: TD01GL001443
Subsystem: trehalose degradation II (cytosolic)

1. glucokinase;D-glucopyranose 6-kinase;hexokinase;ATP:D-glucose 6-phosphotransferase;alpha-D-glucopyranose 6-kinase, EC 2.7.1.1, 2.7.1.2
   ATP + D-Glucose => ADP + D-glucose-6-phosphate + H+  (system)
   Genes: TD01GL001443
Subsystem: trehalose degradation IV

1. pyridoxine 5'-phosphate oxidase;pyridoxine 5'-phosphate oxidase II;pyridoxine-5'-phosphate oxidase, EC 1.4.3.5
   oxygen + pyridoxine 5'-phosphate => hydrogen peroxide + pyridoxal 5'-phosphate  (system)
   Genes: TD01GL001830
2. pyridoxamine 5'-phosphate oxidase;pyridoxiamine 5'- phosphate oxidase;pyridoxine-5'-phosphate oxidase, EC 1.4.3.5
   oxygen + pyridoxamine 5'-phosphate + H2O => ammonium + hydrogen peroxide + pyridoxal 5'-phosphate  (system)
   Genes: TD01GL001830
Subsystem: pyridoxal 5'-phosphate salvage I

1. 4-aminobutyrate transaminase;gamma-aminobutyrate transaminase;4-aminobutyrate aminotransferase, EC 2.6.1.19
   2-oxoglutarate + 4-aminobutanoate <=> L-glutamate + succinate semialdehyde  (system)
   Genes: TD01GL003369 or TD01GL003508
2. succinate-semialdehyde dehydrogenase;NAD(P)+-dependent succinate semialdehyde dehydrogenase, EC 1.2.1.16
   NAD(P)+ + succinate semialdehyde + H2O => NADH-P-OR-NOP + 2 H+ + succinate  (system)
   Genes: TD01GL002085
Subsystem: 4-aminobutanoate degradation III

1. cytochrome c oxidase;cytochrome oxidase, EC 7.1.1.9
   4 A-REDUCED-TORY-PROTEIN + oxygen + 4 H+ => 4 Cytochromes-C-Oxidized + 2 H2O  (system)
   Genes: TD01GL001364 or TD01GL001365 or TD01GL001716 or TD01GL001717 or TD01GL001719 or TD01GL003035 or TD01GL003036 or TD01GL003038
Subsystem: arsenite oxidation I (respiratory)

1. acetoacetyl-[acyl-carrier-protein] synthase;acetoacetyl-[acp] synthase, EC 2.3.1.41, 2.3.1.179
   Acetyl-ACP + Malonyl-acyl-carrierprotein- + H+ => Acyl carrier protein + Acetoacetyl-ACP + CO2  (system)
   Genes: TD01GL000147 or TD01GL002265
Subsystem: superpathway of fatty acid biosynthesis initiation (E. coli)

1. acetolactate synthase;(S)-2-acetolactate synthase;pyruvate:pyruvate acetaldehydetransferase (decarboxylating);alpha-acetolactate synthase, EC 2.2.1.6
   H+ + 2 pyruvate => (S)-2-acetolactate + CO2  (system)
   Genes: TD01GL003202 or TD01GL003203 or TD01GL003289
2. [(S)-acetoin forming]-diacetyl reductase;diacetyl reductase [(S)-acetoin forming], EC 1.1.1.304
   diacetyl + NADH + H+ => (S)-acetoin + NAD+  (system)
   Genes: TD01GL002055 or TD01GL000777
Subsystem: pyruvate fermentation to (S)-acetoin

1. acetolactate synthase;(S)-2-acetolactate synthase;pyruvate:pyruvate acetaldehydetransferase (decarboxylating);alpha-acetolactate synthase, EC 2.2.1.6
   H+ + 2 pyruvate => (S)-2-acetolactate + CO2  (system)
   Genes: TD01GL003202 or TD01GL003203 or TD01GL003289
2. [(R)-acetoin forming]-diacetyl reductase, EC 1.1.1.303
   diacetyl + NADH + H+ => (R)-acetoin + NAD+  (system)
   Genes: TD01GL001535 or TD01GL002055 or TD01GL000777
Subsystem: pyruvate fermentation to (R)-acetoin I

1. acetolactate synthase;(S)-2-acetolactate synthase;pyruvate:pyruvate acetaldehydetransferase (decarboxylating);alpha-acetolactate synthase, EC 2.2.1.6
   H+ + 2 pyruvate => (S)-2-acetolactate + CO2  (system)
   Genes: TD01GL003202 or TD01GL003203 or TD01GL003289
Subsystem: pyruvate fermentation to (R)-acetoin II

1. fructokinase;ATP:D-fructose 6-phosphotransferase, EC 2.7.1.4
   ATP + beta-D-fructofuranose => ADP + beta-D-fructofuranose 6-phosphate + H+  (system)
   Genes: TD01GL001441
Subsystem: sucrose degradation I (sucrose phosphotransferase)

1. fructokinase;ATP:D-fructose 6-phosphotransferase, EC 2.7.1.4
   ATP + beta-D-fructofuranose => ADP + beta-D-fructofuranose 6-phosphate + H+  (system)
   Genes: TD01GL001441
Subsystem: sucrose degradation VII (sucrose 3-dehydrogenase)

1. fructokinase;ATP:D-fructose 6-phosphotransferase, EC 2.7.1.4
   ATP + beta-D-fructofuranose => ADP + beta-D-fructofuranose 6-phosphate + H+  (system)
   Genes: TD01GL001441
2. D-mannitol 2-dehydrogenase, EC 1.1.1.67
   D-mannitol + NAD+ => keto-D-fructose + NADH + H+  (system)
   Genes: TD01GL001033
Subsystem: mannitol cycle

1. [acp] S-malonyltransferase;malonyl CoA-acyl carrier protein transacylase;malonyl CoA-acyl carrier protein transacylase, mitochondrial;[acyl-carrier protein] S-malonyltransferase;malonyl-CoA:ACP transacylase;[acyl-carrier-protein] S-malonyltransferase, EC 2.3.1.39
   Acyl carrier protein + malonyl-CoA => CoA + Malonyl-acyl-carrierprotein-  (system)
   Genes: TD01GL002268
2. malonyl-ACP decarboxylase;malonyl-[acp] decarboxylase
   Malonyl-acyl-carrierprotein- + H+ => Acetyl-ACP + CO2  (system)
   Genes: TD01GL000147
Subsystem: mupirocin biosynthesis

1. [acp] S-malonyltransferase;malonyl CoA-acyl carrier protein transacylase;malonyl CoA-acyl carrier protein transacylase, mitochondrial;[acyl-carrier protein] S-malonyltransferase;malonyl-CoA:ACP transacylase;[acyl-carrier-protein] S-malonyltransferase, EC 2.3.1.39
   Acyl carrier protein + malonyl-CoA => CoA + Malonyl-acyl-carrierprotein-  (system)
   Genes: TD01GL002268
Subsystem: fatty acid biosynthesis initiation (plant mitochondria)